Organism: Homo sapiens
Category: Metabolic

Summary
A triglyceride (TG, triacylglycerol, TAG, or triacylglyceride) is an ester derived from glycerol and three fatty acids. Triglycerides are the main constituents of body fat in humans and other animals, as well as vegetable fat. They are also present in the blood to enable the bidirectional transference of adipose fat and blood glucose from the liver, and are a major component of human skin oils. (Wikipedia) De novo biosynthesis of triglycerides is also known as the phosphatidic acid pathway, and it is mainly associated with the liver and adipose tissue. All membrane-localized enzymes are coloured dark green in the image. First, dihydroxyacetone phosphate (or glycerone phosphate) from glycolysis is used by the cytosolic enzyme glycerol-3-phosphate dehydrogenase [NAD(+)] to synthesize sn-glycerol 3-phosphate. Second, the mitochondrial outer membrane enzyme glycerol-3-phosphate acyltransferase esterifies an acyl-group to the sn-1 position of sn-glycerol 3-phosphate to form 1-acyl-sn-glycerol 3-phosphate (lysophosphatidic acid or LPA). The next three steps are localized to the endoplasmic reticulum membrane. The enzyme 1-acyl-sn-glycerol-3-phosphate acyltransferase converts LPA into phosphatidic acid (1,2-diacyl-sn-glycerol 3-phosphate) by esterifying an acyl-group to the sn-2 position of the glycerol backbone. Next, magnesium-dependent phosphatidate phosphatase catalyzes the conversion of phosphatidic acid into diacylglycerol. Last, the enzyme diacylglycerol O-acyltransferase synthesizes triacylglycerol from diacylglycerol and a fatty acyl-CoA.

Proteins
Glycerol-3-phosphate acyltransferase 1, mitochondrial (GPAM, Q9HCL2); Glycerol-3-phosphate dehydrogenase [NAD(+)], cytoplasmic (GPD1, P21695); 1-acyl-sn-glycerol-3-phosphate acyltransferase alpha (AGPAT1, Q99943); Diacylglycerol O-acyltransferase 1 (DGAT1, O75907); Phosphatidate phosphatase LPIN1 (LPIN1, Q14693)

Metabolites
Coenzyme A; DG(18:1(9Z)/20:3(5Z,8Z,11Z)/0:0); Dihydroxyacetone phosphate; Eicosapentaenoyl-CoA; Glycerol 3-phosphate; Hydrogen Ion; LPA(18:1(9Z)/0:0); Meadoyl-CoA; NAD; NADH; Oleoyl-CoA; PA(18:1(9Z)/20:3(5Z,8Z,11Z)); Phosphate; TG(18:1(9Z)/20:3(5Z,8Z,11Z)/20:5(5Z,8Z,11Z,14Z,17Z)); Water

Reactions
1. NADH + Dihydroxyacetone phosphate + Hydrogen Ion => NAD + Glycerol 3-phosphate; catalyst: Glycerol-3-phosphate dehydrogenase [NAD(+)], cytoplasmic (GPD1)
2. Oleoyl-CoA + Glycerol 3-phosphate => Coenzyme A + LPA(18:1(9Z)/0:0); catalyst: Glycerol-3-phosphate acyltransferase 1, mitochondrial (GPAM)
3. LPA(18:1(9Z)/0:0) + Meadoyl-CoA => Coenzyme A + PA(18:1(9Z)/20:3(5Z,8Z,11Z)); catalyst: 1-acyl-sn-glycerol-3-phosphate acyltransferase alpha (AGPAT1)
4. PA(18:1(9Z)/20:3(5Z,8Z,11Z)) + Water => DG(18:1(9Z)/20:3(5Z,8Z,11Z)/0:0) + Phosphate; catalyst: Phosphatidate phosphatase LPIN1 (LPIN1)
5. DG(18:1(9Z)/20:3(5Z,8Z,11Z)/0:0) + Eicosapentaenoyl-CoA => Coenzyme A + TG(18:1(9Z)/20:3(5Z,8Z,11Z)/20:5(5Z,8Z,11Z,14Z,17Z)); catalyst: Diacylglycerol O-acyltransferase 1 (DGAT1)

Linked pathways
Glycolysis via Dihydroxyacetone phosphate

References
PMID 18238778, PMID 21873652, PMID 16214399, PMID 8944226, PMID 24549054, PMID 7772607, PMID 14702039, PMID 17974005

Pathway: De Novo Triacylglycerol Biosynthesis TG(18:1(9Z)/20:3(5Z,8Z,11Z)/20:5(5Z,8Z,11Z,14Z,17Z)) (SMP0022329, PW023204)